One subsystem of DP (cumbof/muODE), a genome-scale metabolic model of an organism or community that the file does not name: 3 reactions and 1 gene.

1. 3-oxoadipate:NAD+ oxidoreductase, EC 1.3.1.32
   H+ + NADH + Maleylacetate => NAD + 3-Oxoadipate  (cytosol)
   Genes: DS996359_1_158

2. 3-oxoadipate:NADP+ oxidoreductase, EC 1.3.1.32
   H+ + NADPH + Maleylacetate => NADP + 3-Oxoadipate  (cytosol)
   Genes: DS996359_1_158

3. maleylacetate reductase, EC 1.3.1.32
   H+ + NADH + 5-Methylmaleylacetate => NAD + 2-Methyl-3-oxoadipate  (cytosol)
   Genes: DS996359_1_158

Subsystem: 2,4,6-trichlorophenol degradation